One subsystem of Fluoroquinolone-degrading microbial community (Dengtongchu/Community_gsmm), a genome-scale metabolic model of an organism or community that the file does not name: 23 reactions and 3 genes.
The model file names no subsystems; reactions are grouped by the subsystem or pathway that their identifiers have in BiGG, VMH, KEGG or MetaCyc, so a group may be only a fragment of its pathway.

reaction | equation | compartment | EC | gene rule | PMID
Benzoate 1 2 dioxygenase | H+ + NADH + O2 + P-toluate => Cis-1,2-Dihydroxy-4-methylcyclohexa-3,5-diene-1-carboxylate + NAD+ | cytosol | 1.14.12.-, 1.14.12.10 | - | -
1 2 dihydrodihydroxybenzoate dehydrogenase | Cis-1,2-Dihydroxy-4-methylcyclohexa-3,5-diene-1-carboxylate + NAD+ => 4-Methylcatechol + CO2 + NADH | cytosol | 1.3.1.67 | - | -
Catechol 2 3 dioxygenase | 4-Methylcatechol + O2 => H+ + 2-Hydroxy-5-methyl-cis,cis-muconic semialdehyde | cytosol | 1.13.11.2 | - | -
2 Hydroxymuconate semialdehyde | H2O + 2-Hydroxy-5-methyl-cis,cis-muconic semialdehyde + NAD+ => 2 H+ + 2-Hydroxy-5-methyl-cis,cis-muconate + NADH | cytosol | 1.2.1.32, 1.2.1.85 | - | -
4 oxalocrotonate tautomerase  pXylene | 2-Hydroxy-5-methyl-cis,cis-muconate <=> 2-oxo-5-methyl-cis-muconate | cytosol | 5.3.2.6 | G_MEX5216410_1 [MEX5216410_1_Nitrospira_sp__isolate_NOB03] | -
4 oxalocrotonate decarboxylase p xylene | 2-oxo-5-methyl-cis-muconate + H+ => 2-Hydroxy-cis-hex-2,4-dienoate + CO2 | cytosol | 4.1.1.77 | - | -
2 oxopent 4 enoate hydratase p xylene | 2-Hydroxy-cis-hex-2,4-dienoate + H2O => 4-Hydroxy-2-oxohexanoic acid | cytosol | 4.2.1.132, 4.2.1.80 | - | -
4-hydroxy-2-oxopentanoate aldolase(p-xylene) | 4-Hydroxy-2-oxohexanoic acid => Propanal + Pyruvate | cytosol | 4.1.2.n4, 4.1.3.39, 4.1.3.43 | - | -
Toluene monooxygenase  pWW0 | H+ + NADH + O2 + P-methyltoluene => 4-methylbenzyl alcohol + H2O + NAD+ | cytosol | 1.14.13.- | - | -
Benzyl alcohol dehydrogenase | 4-methylbenzyl alcohol + NAD+ => P-methylbenzaldehyde + H+ + NADH | cytosol | 1.1.1.21, 1.1.1.90 | - | -
4 oxalocrotonate tautomerase  pXylene | 2-Hydroxy-5-methyl-cis,cis-muconate <=> 2-oxo-5-methyl-cis-muconate | cytosol | 5.3.2.6 | G_MEX5215374_1 [MEX5215374_1_Nitrospiraceae_bacterium_isolate_NOB01] | -
4-hydroxy-2-oxopentanoate aldolase(p-xylene) | 4-Hydroxy-2-oxohexanoic acid => Propanal + Pyruvate | cytosol | 4.1.2.n4, 4.1.3.39, 4.1.3.43 | - | -
Methylmalonate-semialdehyde dehydrogenase (propanol) | CoA + NAD+ + Propanal => H+ + NADH + Propanoyl-CoA | cytosol | 1.2.1.87 | - | -
Benzoate 1 2 dioxygenase | H+ + NADH + O2 + P-toluate => Cis-1,2-Dihydroxy-4-methylcyclohexa-3,5-diene-1-carboxylate + NAD+ | cytosol | 1.14.12.-, 1.14.12.10 | - | -
1 2 dihydrodihydroxybenzoate dehydrogenase | Cis-1,2-Dihydroxy-4-methylcyclohexa-3,5-diene-1-carboxylate + NAD+ => 4-Methylcatechol + CO2 + NADH | cytosol | 1.3.1.67 | - | -
Catechol 2 3 dioxygenase | 4-Methylcatechol + O2 => H+ + 2-Hydroxy-5-methyl-cis,cis-muconic semialdehyde | cytosol | 1.13.11.2 | - | -
2 Hydroxymuconate semialdehyde | H2O + 2-Hydroxy-5-methyl-cis,cis-muconic semialdehyde + NAD+ => 2 H+ + 2-Hydroxy-5-methyl-cis,cis-muconate + NADH | cytosol | 1.2.1.32, 1.2.1.85 | - | -
4 oxalocrotonate tautomerase  pXylene | 2-Hydroxy-5-methyl-cis,cis-muconate <=> 2-oxo-5-methyl-cis-muconate | cytosol | 5.3.2.6 | G_MEX5283178_1 [MEX5283178_1_Nitrospiraceae_bacterium_isolate_NOB02] | -
4 oxalocrotonate decarboxylase p xylene | 2-oxo-5-methyl-cis-muconate + H+ => 2-Hydroxy-cis-hex-2,4-dienoate + CO2 | cytosol | 4.1.1.77 | - | -
2 oxopent 4 enoate hydratase p xylene | 2-Hydroxy-cis-hex-2,4-dienoate + H2O => 4-Hydroxy-2-oxohexanoic acid | cytosol | 4.2.1.132, 4.2.1.80 | - | -
4-hydroxy-2-oxopentanoate aldolase(p-xylene) | 4-Hydroxy-2-oxohexanoic acid => Propanal + Pyruvate | cytosol | 4.1.2.n4, 4.1.3.39, 4.1.3.43 | - | -
Toluene monooxygenase  pWW0 | H+ + NADH + O2 + P-methyltoluene => 4-methylbenzyl alcohol + H2O + NAD+ | cytosol | 1.14.13.- | - | -
Benzyl alcohol dehydrogenase | 4-methylbenzyl alcohol + NAD+ => P-methylbenzaldehyde + H+ + NADH | cytosol | 1.1.1.21, 1.1.1.90 | - | -

Genes: G_MEX5216410_1, G_MEX5215374_1, G_MEX5283178_1

Subsystem: Xylene degradation